Peptidoglycan biosynthesis in Limosilactobacillus reuteri
Subsystem of Lactobacillus reuteri strain 107e (Tjmoutinho/Lactobacillus), a genome-scale metabolic model of Limosilactobacillus reuteri. It holds 7 reactions and 4 genes.
The model file names no subsystems; reactions are grouped by the subsystem or pathway that their identifiers have in BiGG, VMH, KEGG or MetaCyc, so a group may be only a fragment of its pathway.

1. UDP-N-acetylmuramoyl-L-alanyl-D-glutamate:L-lysine gamma-ligase (ADP-forming) (rxn02009_c), EC 6.3.2.7
   ATP + L-Lysine + UDP-N-acetylmuramoyl-L-alanyl-D-glutamate <=> ADP + Phosphate + H+ + UDP-N-acetylmuramoyl-L-alanyl-D-glutamyl-L-lysine  (cytosol)
   Genes: 1598_._336_._peg_._2294

2. Undecaprenyl-diphosphate phosphohydrolase (rxn03901_c), EC 3.6.1.27
   H2O + Bactoprenyl diphosphate => Phosphate + 2 H+ + Undecaprenylphosphate  (cytosol)

3. UDPMurAc(oyl-L-Ala-D-gamma-Glu-L-Lys-D-Ala-D-Ala):undecaprenyl-phosphate phospho-N-acetylmuramoyl-pentapeptide-transferase (rxn03903_c), EC 2.7.8.13
   Undecaprenylphosphate + UDPMurAc(oyl-L-Ala-D-gamma-Glu-L-Lys-D-Ala-D-Ala) <=> UMP + MurAc(oyl-L-Ala-D-gamma-Glu-L-Lys-D-Ala-D-Ala)-diphospho- undecaprenol  (cytosol)
   Genes: 1598_._336_._peg_._1596

4. UDP-N-acetylmuramoyl-L-alanyl-gamma-D-glutamyl-meso-2,6-diaminopimeloyl-D-alanyl-D-alanine:undecaprenyl-phosphate phospho-N-acetylmuramoyl-pentapeptide-transferase (rxn03904_c), EC 2.7.8.13
   Undecaprenylphosphate + UDP-N-acetylmuramoyl-L-alanyl-D-glutamyl-6-carboxy-L-lysyl-D-alanyl- D-alanine <=> UMP + Undecaprenyl-diphospho-N-acetylmuramoyl-L-alanyl-D-glutamyl-meso-2-6-diaminopimeloyl-D-alanyl-D-alanine  (cytosol)
   Genes: 1598_._336_._peg_._1596

5. UDP-N-acetyl-D-glucosamine:undecaprenyl-diphospho-N-acetylmuramoyl-L-alanyl-gamma-D-glutamyl-meso-2,6-diaminopimeloyl-D-alanyl-D-alanine 4-beta-N-acetylglucosaminlytransferase (rxn03408_c), EC 2.4.1.227
   UDP-N-acetylglucosamine + Undecaprenyl-diphospho-N-acetylmuramoyl-L-alanyl-D-glutamyl-meso-2-6-diaminopimeloyl-D-alanyl-D-alanine <=> UDP + Undecaprenyl-diphospho-N-acetylmuramoyl--N-acetylglucosamine-L-ala-D-glu-meso-2-6-diaminopimeloyl-D-ala-D-ala  (cytosol)
   Genes: 1598_._336_._peg_._1598

6. UDP-N-acetyl-D-glucosamine:N-acetyl-alpha-D-muramyl(oyl-L-Ala-gamma-D-Glu-L-Lys-D-Ala-D-Ala)-diphosphoundecaprenol 4-beta-N-acetylglucosaminlytransferase (rxn03933_c), EC 2.4.1.227
   UDP-N-acetylglucosamine + MurAc(oyl-L-Ala-D-gamma-Glu-L-Lys-D-Ala-D-Ala)-diphospho- undecaprenol <=> UDP + Undecaprenyl-diphospho-N-acetylmuramoyl-(N-acetylglucosamine)-L-alanyl-gamma-D-glutamyl-L-lysyl-D-alanyl-D-alanine  (cytosol)
   Genes: 1598_._336_._peg_._1598

7. Undecaprenyl-diphospho-N-acetylmuramoyl-(N-acetylglucosamine)-L-alanyl-gamma-D-glutamyl-L-lysyl-D-alanyl-D-alanine:ammonia ligase (ADP-forming) (rxn03407_c), EC 6.3.5.-
   ATP + NH3 + Undecaprenyl-diphospho-N-acetylmuramoyl-(N-acetylglucosamine)-L-alanyl-gamma-D-glutamyl-L-lysyl-D-alanyl-D-alanine => ADP + Phosphate + H+ + Undecaprenyl-diphospho-N-acetylmuramoyl-(N-acetylglucosamine)-L-alanyl-D-isoglutaminyl-L-lysyl-D-alanyl-D-alanine  (cytosol)
   Genes: 1598_._336_._peg_._2287

Genes: 1598_._336_._peg_._1598, 1598_._336_._peg_._1596, 1598_._336_._peg_._2294, 1598_._336_._peg_._2287